Pathway: Efferocytosis - Afipia carboxidovorans OM5 (Mississippi)
KEGG pathway oca04148
Organism: Afipia carboxidovorans OM5 (Mississippi) (Prokaryotes > Bacteria > Alphaproteobacteria > Afipia)
Projected from a reference pathway through KEGG orthologs, so not all of it need apply to this organism.
Class: Cellular Processes > Transport and catabolism

[Genes]
* OCAR_4918: ornithine decarboxylase [K01581; EC 4.1.1.17]
* petA (OCAR_6996): ubiquinol-cytochrome c reductase, iron-sulfur subunit [K00411; EC 7.1.1.8]
